One subsystem of 317018.4 (emmamglass/ProbioticsAndWomensHealth), a genome-scale metabolic model of Nesterenkonia sandarakina: 5 reactions and 4 genes.
The model file names no subsystems; reactions are grouped by the subsystem or pathway that their identifiers have in BiGG, VMH, KEGG or MetaCyc, so a group may be only a fragment of its pathway.
The model names genes by KEGG entries, such as art:Arth_1750. These are probably homologs, not this organism's own genes.

1. Maleate cis-trans-isomerase, EC 5.2.1.1
   Maleate <-> Fumarate  (cytosol)
   Genes: art:Arth_1750 or svi:Svir_30140

2. (R,R)-Butane-2,3-diol:NAD+ oxidoreductase, EC 1.1.1.4
   BDOH + NAD <-> ACTN + NADH + H+  (cytosol)
   Genes: gcr:GcLGCM259_2669 or blin:BLSMQ_0228

3. Acetoin:NAD+ oxidoreductase, EC 1.1.1.-, 1.1.1.304, 1.1.1.5
   ACTN + NAD <-> DTYL + NADH + H+  (cytosol)
   Genes: blin:BLSMQ_0228

4. (R)-Acetoin:NAD+ oxidoreductase, EC 1.1.1.303
   (-)-acetoin + NAD <-> DTYL + NADH + H+  (cytosol)
   Genes: gcr:GcLGCM259_2669 or blin:BLSMQ_0228

5. (S,S)-Butane-2,3-diol:NAD+ oxidoreductase, EC 1.1.1.76
   (S,S)-2,3-Butanediol + NAD <-> NADH + H+ + ACTN  (cytosol)
   Genes: blin:BLSMQ_0228

Genes: art:Arth_1750, svi:Svir_30140, gcr:GcLGCM259_2669, blin:BLSMQ_0228

Subsystem: Butanoate metabolism